KBase model GCF_000018785.1: genome-scale metabolic model of Acholeplasma laidlawii PG-8A

The model has 873 reactions, 824 metabolites and 325 genes. Metabolites by compartment: cytosol 753, extracellular space 71.
The model file names no subsystems; reactions are grouped by the subsystem or pathway that their identifiers have in BiGG, VMH, KEGG or MetaCyc, so a group may be only a fragment of its pathway.

Subsystems (reactions, genes):
- Reactions with no subsystem: 200, 130
- Glycerophospholipid metabolism: 77, 8
- Exchange and demand reactions: 73, 0
- Pyrimidine metabolism: 50, 27
- Purine metabolism: 48, 16
- Transport: 40, 18
- Transport, Inner Membrane: 23, 18
- Glycolysis / Gluconeogenesis: 20, 19
- Fatty acid biosynthesis: 18, 7
- Porphyrin and chlorophyll metabolism: 18, 3
- Phenylalanine, tyrosine and tryptophan biosynthesis: 15, 11
- Pentose phosphate pathway: 12, 10
- Ubiquinone and other terpenoid-quinone biosynthesis: 12, 1
- Glycine, serine and threonine metabolism: 11, 8
- Nicotinate and nicotinamide metabolism: 11, 5
- Alanine, aspartate and glutamate metabolism: 11, 5
- Pantothenate and CoA biosynthesis: 11, 3
- Alternate Carbon Metabolism: 10, 4
- Arginine and proline metabolism: 10, 4
- Amino sugar and nucleotide sugar metabolism: 10, 6
- Histidine metabolism: 10, 2
- Starch and sucrose metabolism: 9, 5
- Terpenoid backbone biosynthesis: 9, 7
- Riboflavin metabolism: 9, 3
- Cysteine and methionine metabolism: 9, 3
- Valine, leucine and isoleucine degradation: 8, 2
- One carbon pool by folate: 7, 4
- Fatty acid elongation: 6, 1
- Inorganic Ion Transport and Metabolism: 6, 11
- Oxidative Phosphorylation: 6, 3
- Lysine biosynthesis: 6, 2
- Glyoxylate and dicarboxylate metabolism: 5, 4
- beta-Alanine metabolism: 5, 2
- Folate biosynthesis: 5, 1
- Thiamine metabolism: 4, 1
- Lysine degradation: 3, 2
- Pentose and glucuronate interconversions: 3, 3
- Galactose metabolism: 3, 4
- Propanoate metabolism: 3, 3
- Pyruvate metabolism: 3, 3
- Peptidoglycan biosynthesis: 3, 1
- Cofactor and Prosthetic Group Biosynthesis: 3, 0
- Tryptophan metabolism: 3, 0
- D-Arginine and D-ornithine metabolism: 3, 0
- D-Glutamine and D-glutamate metabolism: 3, 0
- Methane metabolism: 2, 3
- Vitamin B6 metabolism: 2, 1
- Phenylalanine metabolism: 2, 2
- Fatty Acid Degradation: 2, 1
- Carbon fixation in photosynthetic organisms: 2, 2
- Glutathione metabolism: 2, 1
- Glycerolipid metabolism: 2, 3
- Ascorbate and aldarate metabolism: 2, 0
- D-Alanine metabolism: 2, 0
- superpathway of chorismate metabolism: 2, 0
- (aminomethyl)phosphonate degradation: 1, 1
- Taurine and hypotaurine metabolism: 1, 1
- Transport, Vacuolar: 1, 0
- Teichoic acid biosynthesis: 1, 1
- superpathway of phospholipid biosynthesis I (bacteria): 1, 2
- Synthesis and degradation of ketone bodies: 1, 1
- Lipoic acid metabolism: 1, 2
- superoxide radicals degradation: 1, 1
- Oxidoreduction of electron transfer metabolites: 1, 1
- rubber biosynthesis: 1, 1
- Fructose and mannose metabolism: 1, 1
- heterolactic fermentation: 1, 1
- ATP biosynthesis: 1, 5
- Carbohydrates and related molecules: 1, 1
- aerobic respiration I (cytochrome c): 1, 1
- ophiobolin F biosynthesis: 1, 1
- Quinone Biosynthesis: 1, 1
- Streptomycin biosynthesis: 1, 1
- Channel-type facilitator: 1, 1
- Nucleotide Metabolism: 1, 1
- arsenic detoxification (mammals): 1, 1
- Transport, Outer Membrane Porin: 1, 1
- sedoheptulose bisphosphate bypass: 1, 2
- pentose phosphate pathway (oxidative branch) I: 1, 1
- NAD de novo biosynthesis IV (anaerobic): 1, 0
- Cell Envelope Biosynthesis: 1, 0
- L-lysine biosynthesis I: 1, 0
- enterobacterial common antigen biosynthesis: 1, 0
- superpathway of branched chain amino acid biosynthesis: 1, 0
- Valine, leucine, and isoleucine metabolism: 1, 0
- Nucleotides and nucleic acids: 1, 0
- Valine, leucine and isoleucine biosynthesis: 1, 0
- L-proline biosynthesis II (from arginine): 1, 0
- Fatty acid synthesis: 1, 0
- poly(ribitol phosphate) wall teichoic acid biosynthesis I (B. subtilis): 1, 0
- L-leucine degradation I: 1, 0
- Transport, extracellular: 1, 0
- Citrate cycle (TCA cycle): 1, 0
- Fatty Acid Metabolism: 1, 0

Biomass reaction GramPositiveBiomass auto biomass: 41.2914 ATP + 0.00793966 NAD + 0.00793966 NADP + 0.00793966 CoA + 0.00793966 FAD + 0.00793966 Pyridoxal phosphate + 0.00793966 S-Adenosyl-L-methionine + 0.261005 L-Glutamate + 0.00793966 Heme + 0.00793966 Mn2+ + 0.409331 Glycine + 0.00793966 Zn2+ + 0.267561 L-Alanine + 0.0424026 GTP + 0.323695 L-Lysine + 0.148326 L-Aspartate + 0.00793966 GSH + 0.00793966 Sulfate + 0.193398 L-Arginine + 0.0261242 CTP + 0.261005 L-Glutamine + 0.216753 L-Serine + 0.00793966 TPP + 0.00793966 Cu2+ + 0.113498 L-Methionine + 0.0282247 UTP + 0.00793966 Ca2+ + 0.0544956 L-Tryptophan + 0.176189 L-Phenylalanine + 41.257 H+ + 0.11104 L-Tyrosine + 0.056954 L-Cysteine + 0.00793966 Tetrahydrofolate + 0.00793966 Cl- + 0.34746 L-Leucine + 0.0183042 dATP + 0.00793966 Putrescine + 0.0819482 L-Histidine + 0.161028 L-Proline + 0.148326 L-Asparagine + 0.00793966 Co2+ + 0.307716 L-Valine + 0.186842 L-Threonine + 0.00793966 Calomide + 0.00793966 10-Formyltetrahydrofolate + 0.00793966 K+ + 0.00793966 Riboflavin + 0.00857421 dGTP + 0.00793966 Mg + 0.00793966 Spermidine + 0.270429 L-Isoleucine + 0.00793966 5-Methyltetrahydrofolate + 0.00857421 dCTP + 0.0183042 TTP + 0.00793966 Siroheme + 0.00180606 Bactoprenyl diphosphate + 0.00793966 Fe2+ + 0.00793966 fe3 + 0.00180606 tcam + 0.00793966 ACP + 0.00793966 2-Demethylmenaquinone 8 + 0.00793966 Menaquinone 8 + 0.00858713 phosphatidylethanolamine dioctadecanoyl + 0.00858713 Phosphatidylglycerol dioctadecanoyl + 0.00793966 Ubiquinone-8 + 0.00180606 Peptidoglycan polymer (n subunits) + 0.00180606 glycerol teichoic acid (n=45), linked, unsubstituted + 0.00180606 glycerol teichoic acid (n=45), linked, D-ala substituted + 0.00180606 glycerol teichoic acid (n=45), linked, glucose substituted + 0.00858713 Diisoheptadecanoylphosphatidylethanolamine + 0.00858713 Dianteisoheptadecanoylphosphatidylethanolamine + 0.00858713 Diisoheptadecanoylphosphatidylglycerol + 0.00858713 Dianteisoheptadecanoylphosphatidylglycerol + 0.00180606 Stearoyllipoteichoic acid (n=24), linked, unsubstituted + 0.00180606 Isoheptadecanoyllipoteichoic acid (n=24), linked, unsubstituted + 0.00180606 Anteisoheptadecanoyllipoteichoic acid (n=24), linked, unsubstituted + 0.00180606 Stearoyllipoteichoic acid (n=24), linked, glucose substituted + 0.00180606 Isoheptadecanoyllipoteichoic acid (n=24), linked, glucose substituted + 0.00180606 Anteisoheptadecanoyllipoteichoic acid (n=24), linked, glucose substituted + 0.00180606 Stearoyllipoteichoic acid (n=24), linked, N-acetyl-D-glucosamine + 0.00180606 Isoheptadecanoyllipoteichoic acid (n=24), linked, N-acetyl-D-glucosamine + 0.00180606 Anteisoheptadecanoyllipoteichoic acid (n=24), linked, N-acetyl-D-glucosamine + 0.00180606 Stearoyllipoteichoic acid (n=24), linked, D-alanine substituted + 0.00180606 Isoheptadecanoyllipoteichoic acid (n=24), linked, D-alanine substituted + 0.00180606 Anteisoheptadecanoyllipoteichoic acid (n=24), linked, D-alanine substituted + 0.00858713 Stearoylcardiolipin (B. subtilis) + 0.00858713 Isoheptadecanoylcardiolipin (B. subtilis) + 0.00858713 Anteisoheptadecanoylcardiolipin (B. subtilis) + Protein biosynthesis + DNA replication + RNA transcription => 45.354 H2O + 41.257 ADP + 41.2491 Phosphate + 0.184903 PPi + 0.00793966 Dimethylbenzimidazole + 0.00793966 Cobinamide + Biomass + 0.00793966 apo-ACP + 0.00722423 Peptidoglycan polymer (n-1 subunits)